Riboflavin metabolism in Saccharomyces cerevisiae S288C
Subsystem of The Consensus Genome-Scale Metabolic Model of Yeast (hongzhonglu/digital_cell_course), a genome-scale metabolic model of Saccharomyces cerevisiae S288C. It holds 10 reactions and 12 genes.

reaction | equation | compartment | EC | gene rule | PMID
r_0038: 3,4-dihydroxy-2-butanone-4-phosphate synthase | D-ribulose 5-phosphate -> 2-hydroxy-3-oxobutyl phosphate + formate + H+ | cytoplasm | 4.1.99.12 | RIB3 | 12595523
r_0967: riboflavin synthase | 2-hydroxy-3-oxobutyl phosphate + 5-amino-6-(D-ribitylamino)uracil -> 6,7-dimethyl-8-(1-D-ribityl)lumazine + H+ + 2 H2O + phosphate | cytoplasm | 2.5.1.78 | RIB4 | -
r_0968: riboflavin synthase | 2 6,7-dimethyl-8-(1-D-ribityl)lumazine + H+ -> 5-amino-6-(D-ribitylamino)uracil + riboflavin | cytoplasm | 2.5.1.9 | RIB5 | -
r_4216: riboflavin-5-phosphate phosphohydrolase | FMN + H2O <-> phosphate + riboflavin | cytoplasm | 3.1.3.2 | DIA3 | -
r_0116: acid phosphatase (secreted) | FMN + H2O -> phosphate + riboflavin | extracellular | 3.1.3.2 | PHO5 or PHO11 or PHO3 or PHO12 | 13405892
r_0440: FMN adenylyltransferase | ATP + FMN + H+ -> diphosphate + FAD | cytoplasm | 2.7.7.2 | FAD1 | -
r_0525: GTP cyclohydrolase II | GTP + 3 H2O -> 2,5-diamino-4-hydroxy-6-(5-phosphoribosylamino)pyrimidine + diphosphate + formate + 2 H+ | cytoplasm | 3.5.4.25 | RIB1 | -
r_0015: 2,5-diamino-6-ribosylamino-4(3H)-pyrimidinone 5'-phosphate reductase (NADPH) | 2,5-diamino-4-hydroxy-6-(5-phosphoribosylamino)pyrimidine + H+ + NADPH -> 2,5-diamino-6-(5-phosphono)ribitylamino-4(3H)-pyrimidinone + NADP(+) | cytoplasm | 1.1.1.302 | RIB7 | 9068650
r_0014: 2,5-diamino-6-ribitylamino-4(3H)-pyrimidinone 5'-phosphate deaminase | 2,5-diamino-6-(5-phosphono)ribitylamino-4(3H)-pyrimidinone + H+ + H2O -> 5-amino-6-(5-phosphoribitylamino)uracil + ammonium | cytoplasm | 3.5.4.26, 5.4.99.28 | RIB2 | 9068650
r_2030: pyrimidine phosphatase | 5-amino-6-(5-phosphoribitylamino)uracil + H2O -> 5-amino-6-(D-ribitylamino)uracil + phosphate | cytoplasm | - | - | -